One subsystem of Path2Models BMID000000142140, a genome-scale metabolic model of Dactylococcopsis salina PCC 8305: 2 reactions and 1 gene.
The model assigns no subsystems; reactions are grouped by the KEGG pathway of their KEGG reaction, so a group may be only a fragment of its pathway. Arrows are two-way because the pipeline did not curate directions.

- H(+) + NADH(2-) + retinal <=> all-trans-retinol + NAD(+) in the intracellular. retinol:NAD+ oxidoreductase (EC 1.1.1.1, 1.1.1.105), encoded by Dacsa_2889. KEGG R02124.
- H(+) + retinal + NADPH <=> all-trans-retinol + NADP(+) in the intracellular. retinol: NADP+ oxidoreductase (EC 1.1.1.-, 1.1.1.105, 1.1.1.300), encoded by Dacsa_2889. KEGG R08379.

Subsystem: Retinol metabolism